Cardiolipin Biosynthesis CL(18:2(9Z,12Z)/18:4(6Z,9Z,12Z,15Z)/22:6(4Z,7Z,10Z,13Z,16Z,19Z)/20:4(5Z,8Z,11Z,14Z)) (SMP0295861)

Organism: Mus musculus
Category: Metabolite Pathway / Metabolic

Summary
Cardiolipin (CL) is an important component of the inner mitochondrial membrane where it constitutes about 20% of the total lipid composition. It is essential for the optimal function of numerous enzymes that are involved in mitochondrial energy metabolism (Wikipedia). Cardiolipin biosynthesis occurs mainly in the mitochondria, but there also exists an alternative synthesis route for CDP-diacylglycerol that takes place in the endoplasmic reticulum. This second route may supplement this pathway. All membrane-localized enzymes are coloured dark green in the image. First, dihydroxyacetone phosphate (or glycerone phosphate) from glycolysis is used by the cytosolic enzyme glycerol-3-phosphate dehydrogenase [NAD(+)] to synthesize sn-glycerol 3-phosphate. Second, the mitochondrial outer membrane enzyme glycerol-3-phosphate acyltransferase esterifies an acyl-group to the sn-1 position of sn-glycerol 3-phosphate to form 1-acyl-sn-glycerol 3-phosphate (lysophosphatidic acid or LPA). Third, the enzyme 1-acyl-sn-glycerol-3-phosphate acyltransferase converts LPA into phosphatidic acid (PA or 1,2-diacyl-sn-glycerol 3-phosphate) by esterifying an acyl-group to the sn-2 position of the glycerol backbone. PA is then transferred to the inner mitochondrial membrane to continue cardiolipin synthesis. Fourth, magnesium-dependent phosphatidate cytidylyltransferase catalyzes the conversion of PA into CDP-diacylglycerol. Fifth, CDP-diacylglycerol--glycerol-3-phosphate 3-phosphatidyltransferase synthesizes phosphatidylglycerophosphate (PGP). Sixth, phosphatidylglycerophosphatase and protein-tyrosine phosphatase dephosphorylates PGP to form phosphatidylglycerol (PG). Last, cardiolipin synthase catalyzes the synthesis of cardiolipin by transferring a phosphatidyl group from a second CDP-diacylglycerol to PG. It requires a divalent metal cation cofactor.

Reactions among these elements
1. Dihydroxyacetone phosphate + NADH => Glycerol 3-phosphate + NAD; enzyme: Glycerol-3-phosphate dehydrogenase [NAD(+)], cytoplasmic (Gpd1)
2. Linoleoyl-CoA + Glycerol 3-phosphate => Coenzyme A + LysoPA(18:2(9Z,12Z)/0:0); enzyme: Glycerol-3-phosphate acyltransferase (Gpam), glycerol-3-phosphate acyltransferase
3. LysoPA(18:2(9Z,12Z)/0:0) + Stearidonoyl-CoA => Coenzyme A + PA(18:2(9Z,12Z)/18:4(6Z,9Z,12Z,15Z)); enzyme: 1-Acyl-sn-glycerol-3-phosphate acyltransferase epsilon

Proteins
Glycerol-3-phosphate dehydrogenase [NAD(+)], cytoplasmic (Gpd1, P13707); Glycerol-3-phosphate dehydrogenase [NAD(+)], cytoplasmic (Gpd1, Q5DTS5); 1-Acyl-sn-glycerol-3-phosphate acyltransferase epsilon (Agpat5, Q9D1E8); 1-acyl-sn-glycerol-3-phosphate acyltransferase epsilon (Agpat5, Q8CGN6); Phosphatidate cytidylyltransferase 2 (Cds2, Q99L43); Phosphatidate cytidylyltransferase 2 (Cds2, Q6NSU1); CDP-diacylglycerol--glycerol-3-phosphate 3-phosphatidyltransferase, mitochondrial (Pgs1, Q8BHF7); CDP-diacylglycerol--glycerol-3-phosphate 3-phosphatidyltransferase, mitochondrial (Pgs1, Q8R4R7); Phosphatidylglycerophosphatase and protein-tyrosine phosphatase 1 (Ptpmt1, Q66GT5); Phosphatidylglycerophosphatase and protein-tyrosine phosphatase 1 (Ptpmt1, Q9D622); Glycerol-3-phosphate acyltransferase; Cardiolipin synthase

Genes in the diagram
Gpam, Crls1

Metabolites
CDP-DG(22:6(4Z,7Z,10Z,13Z,16Z,19Z)/20:4(5Z,8Z,11Z,14Z)); Coenzyme A; Cytidine monophosphate; Cytidine triphosphate; Dihydroxyacetone phosphate; Glycerol 3-phosphate; Hydrogen Ion; Linoleoyl-CoA; LysoPA(18:2(9Z,12Z)/0:0); NAD; NADH; PA(18:2(9Z,12Z)/18:4(6Z,9Z,12Z,15Z)); PG(16:0/16:0); Phosphate; Pyrophosphate; Stearidonoyl-CoA; Water

References
PMID 3027100, PMID 3755721, PMID 3015943, PMID 1721057, PMID 16682971, PMID 16141072